A KEGG organism pathway
Organism: Streptomyces sp. WP-1 (Prokaryotes > Bacteria > Actinomycetota > Streptomyces)
The steps and any description are KEGG's general ones. This genome's genes are matched to them by orthology.
Only part of this genome's gene assignments is listed here.

## Genes
  QHG49_22430: alkaline phosphatase family protein [K01114; EC 3.1.4.3]
  QHG49_16050: glutamate decarboxylase [K01580; EC 4.1.1.15]
  QHG49_12740: ABC transporter permease [K02033]
  QHG49_11295: ABC transporter substrate-binding protein [K02035]
  secA (QHG49_21410): preprotein translocase subunit SecA [K03070; EC 7.4.2.8]
  secE (QHG49_14770): preprotein translocase subunit SecE [K03073]
  secG (QHG49_26530): preprotein translocase subunit SecG [K03075]
  secY (QHG49_14555): preprotein translocase subunit SecY [K03076]
  ffh (QHG49_10635): signal recognition particle subunit SRP54 [K03106; EC 3.6.5.4]
  ftsY (QHG49_10665): fused signal recognition particle receptor [K03110]
  yajC (QHG49_28635): preprotein translocase subunit YajC [K03210]
  yidC (QHG49_17645): YidC/Oxa1 family membrane protein insertase [K03217]
  yidC (QHG49_21995): YidC/Oxa1 family membrane protein insertase [K03217]
  QHG49_13005: dipeptide ABC transporter ATP-binding protein [K10823]

This pathway is Quorum sensing - Streptomyces sp. WP-1.
KEGG pathway strw02024
Class: Cellular Processes > Cellular community - prokaryotes

Quorum sensing (QS) is a regulatory system that allows bacteria to share information about cell density and adjust gene expression accordingly. All QS bacteria produce and release chemical signal molecules called autoinducers (AIs) that increase in concentration as a function of cell density. The most commonly studied AIs belong to one of the following three categories: acylated homoserine lactones, also referred to as AI-1, used by Gram-negative bacteria; peptide signals, used by Gram-positive bacteria; and AI-2, used by both Gram-negative and Gram-positive bacteria. QS can be divided into at least 4 steps: production of AIs by the bacterial cell; release of AIs, either actively or passively, into the surrounding environment; recognition of AIs by specific receptors; and leading to changes in gene regulation once they exceed a threshold concentration. The processes controlled by QS include virulence, competence, conjugation, antibiotic production, motility, sporulation, and biofilm formation.
